A KEGG organism pathway
Organism: Streptococcus thermophilus CNRZ1066 (Prokaryotes > Bacteria > Bacilli > Streptococcus)
The steps and any description are KEGG's general ones. This genome's genes are matched to them by orthology.

Reaction sequence 1
1) Pyruvate + Thiamin diphosphate => 2-(alpha-Hydroxyethyl)thiamine diphosphate. Pyruvate + Thiamin diphosphate <=> 2-(alpha-Hydroxyethyl)thiamine diphosphate + CO2 (R00014, EC 1.2.4.1). Catalysed by pyruvate dehydrogenase E1 component subunit alpha: acoA (str1051); pyruvate dehydrogenase E1 component subunit beta: acoB (str1050).
2) 2-(alpha-Hydroxyethyl)thiamine diphosphate + Enzyme N6-(lipoyl)lysine <=> [Dihydrolipoyllysine-residue acetyltransferase] S-acetyldihydrolipoyllysine + Thiamin diphosphate (R03270, EC 1.2.4.1). Catalysed by pyruvate dehydrogenase E1 component subunit alpha: acoA; pyruvate dehydrogenase E1 component subunit beta: acoB.
3) [Dihydrolipoyllysine-residue acetyltransferase] S-acetyldihydrolipoyllysine => Acetyl-CoA + Enzyme N6-(dihydrolipoyl)lysine. Acetyl-CoA + Enzyme N6-(dihydrolipoyl)lysine <=> CoA + [Dihydrolipoyllysine-residue acetyltransferase] S-acetyldihydrolipoyllysine (R02569, EC 2.3.1.12). Catalysed by pyruvate dehydrogenase E2 component (dihydrolipoyllysine-residue acetyltransferase): acoC (str1049).
  Alternative to steps 1-3: Pyruvate => Acetyl-CoA. Pyruvate + CoA + NAD+ <=> Acetyl-CoA + CO2 + NADH + H+ (R00209, EC 1.2.1.104). Catalysed by pyruvate dehydrogenase E1 component subunit alpha: acoA; pyruvate dehydrogenase E1 component subunit beta: acoB; dihydrolipoyl dehydrogenase: acoL (str1048); pyruvate dehydrogenase E2 component (dihydrolipoyllysine-residue acetyltransferase): acoC.
4) Enzyme N6-(dihydrolipoyl)lysine <=> Enzyme N6-(lipoyl)lysine. Enzyme N6-(dihydrolipoyl)lysine + NAD+ <=> Enzyme N6-(lipoyl)lysine + NADH + H+ (R07618, EC 1.8.1.4). Catalysed by dihydrolipoyl dehydrogenase: acoL.

Further reactions
  Dihydrolipoylprotein <=> Lipoylprotein. Dihydrolipoylprotein + NAD+ <=> Lipoylprotein + NADH + H+ (R03815, EC 1.8.1.4). Catalysed by dihydrolipoyl dehydrogenase: acoL.
  (R)-Lipoate => Lipoyl-AMP. ATP + (R)-Lipoate <=> Diphosphate + Lipoyl-AMP (R07770, EC 6.3.1.20). Catalysed by lipoate---protein ligase: lplA (str1009).
  Octanoic acid => [Lipoyl-carrier protein E2]-N6-octanoyl-L-lysine. ATP + Octanoic acid + Lipoyl-carrier protein E2 <=> [Lipoyl-carrier protein E2]-N6-octanoyl-L-lysine + AMP + Diphosphate (R12429, EC 6.3.1.20). Catalysed by lipoate---protein ligase: lplA.
  (R)-Lipoate => Lipoylprotein. ATP + (R)-Lipoate + Glycine cleavage system H <=> Lipoylprotein + AMP + Diphosphate (R12433, EC 6.3.1.20). Catalysed by lipoate---protein ligase: lplA.
  Dihydrolipoate => Dihydrolipoyl-AMP. ATP + Dihydrolipoate <=> Dihydrolipoyl-AMP + Diphosphate (R12434). Catalysed by lipoate---protein ligase: lplA.
  (R)-Lipoate => Enzyme N6-(lipoyl)lysine. ATP + (R)-Lipoate + Lipoyl-carrier protein E2 <=> Enzyme N6-(lipoyl)lysine + AMP + Diphosphate (R12449, EC 6.3.1.20). Catalysed by lipoate---protein ligase: lplA.

Compounds on the reference map, across all species
CO2; Ammonia; Pyruvate; Acetyl-CoA; 2-Oxoglutarate; Glycine; Thiamin diphosphate; Succinyl-CoA; Tetrahydrofolate; 3-Methyl-2-oxobutanoic acid; 5,10-Methylenetetrahydrofolate; 4-Methyl-2-oxopentanoate; 2-Oxoadipate; Glutaryl-CoA; 2-Methylpropanoyl-CoA; (S)-3-Methyl-2-oxopentanoic acid; [Protein]-S8-aminomethyldihydrolipoyllysine; Octanoyl-CoA; Lipoylprotein; Dihydrolipoate; 3-Methylbutanoyl-CoA; Dihydrolipoylprotein; 2-(alpha-Hydroxyethyl)thiamine diphosphate; 3-Carboxy-1-hydroxypropyl-ThPP; Octanoyl-[acp]; [Dihydrolipoyllysine-residue succinyltransferase] S-glutaryldihydrolipoyllysine; Octanoic acid; Enzyme N6-(lipoyl)lysine; Enzyme N6-(dihydrolipoyl)lysine; 3-Methyl-1-hydroxybutyl-ThPP; [Dihydrolipoyllysine-residue (2-methylpropanoyl)transferase] S-(3-methylbutanoyl)dihydrolipoyllysine; 2-Methyl-1-hydroxypropyl-ThPP; [Dihydrolipoyllysine-residue (2-methylpropanoyl)transferase] S-(2-methylpropanoyl)dihydrolipoyllysine; 2-Methyl-1-hydroxybutyl-ThPP; [Dihydrolipoyllysine-residue (2-methylpropanoyl)transferase] S-(2-methylbutanoyl)dihydrolipoyllysine; (S)-2-Methylbutanoyl-CoA; Lipoyl-AMP; (R)-Lipoate; [Dihydrolipoyllysine-residue succinyltransferase] S-succinyldihydrolipoyllysine; [Dihydrolipoyllysine-residue acetyltransferase] S-acetyldihydrolipoyllysine; [Glycine cleavage system H]-N6-octanoyl-L-lysine; [Lipoyl-carrier protein E2]-N6-octanoyl-L-lysine; Dihydrolipoyl-AMP; 4-Carboxy-1-hydroxybutyryl-ThPP

The pathway described above: Lipoic acid metabolism - Streptococcus thermophilus CNRZ1066
KEGG pathway stc00785
Class: Metabolism > Metabolism of cofactors and vitamins

Modules complete in this genome
  Pyruvate oxidation, pyruvate => acetyl-CoA (M00307)

Related pathways
  Citrate cycle (TCA cycle); Fatty acid biosynthesis; Glycine, serine and threonine metabolism; Valine, leucine and isoleucine degradation; Pyruvate metabolism
